Aminobenzoate degradation in Treponema pallidum subsp. pallidum SS14
Subsystem of 455434.6 (emmamglass/PATHGENN), a genome-scale metabolic model of Treponema pallidum subsp. pallidum SS14. It holds 4 reactions and 2 genes.
The model file names no subsystems; reactions are grouped by the subsystem or pathway that their identifiers have in BiGG, VMH, KEGG or MetaCyc, so a group may be only a fragment of its pathway.
Identifiers like pstg:E8M01_18255 are KEGG genes, often of other species, which seem to stand in for this genome's matching genes.

1. vanillin:NAD oxidoreductase, EC 1.2.1.67
   Vanillin + H2O + NAD ⇌ Vanillate + NADH + 2 H+  (cytosol)
   Genes: pstg:E8M01_18255

2. Acylamide aminohydrolase, EC 3.5.1.4
   Benzamide + H2O → Benzoate + NH3  (cytosol)
   Genes: vei:Veis_0353

3. rxn03592, EC 1.14.12.-
   Protocatechuate + NH3 → ABEE + O2 + 3 H+  (cytosol)

4. rxn03882, EC 6.4.1.-
   Phenylphosphate + H2O + CO2 → Phosphate + H+ + 4-Hydroxybenzoate  (cytosol)